Fatty acid synthesis in Fusobacterium nucleatum subsp. animalis D11
Subsystem of AGORA 1.03 Fusobacterium nucleatum subsp. animalis D11, a genome-scale metabolic model of Fusobacterium nucleatum subsp. animalis D11. It holds 102 reactions and 10 genes.

1. 3-oxoacyl-[acyl-carrier-protein] synthase (n-C10:0), EC 2.3.1.86
   H+ + Malonyl-[acyl-carrier protein] + Octanoyl-ACP (n-C8:0ACP) => 3-Oxodecanoyl-[acyl-carrier protein] + acyl carrier protein + CO2  (cytosol)
   Genes: 556264.3.peg.602 and 556264.3.peg.605

2. 3-oxoacyl-[acyl-carrier-protein] reductase (n-C10:0), EC 1.1.1.100, 2.3.1.-, 2.3.1.85
   3-Oxodecanoyl-[acyl-carrier protein] + H+ + NADPH <=> (R)-3-Hydroxydecanoyl-[acyl-carrier protein] + NADP+  (cytosol)
   Genes: 556264.3.peg.320 or 556264.3.peg.688 or 556264.3.peg.914

3. 3-hydroxyacyl-[acyl-carrier-protein] dehydratase (n-C10:0), EC 2.3.1.-, 2.3.1.85, 2.3.1.86
   (R)-3-Hydroxydecanoyl-[acyl-carrier protein] => H2O + trans-Dec-2-enoyl-[acyl-carrier protein]  (cytosol)
   Genes: 556264.3.peg.2003

4. acyl-[acyl-carrier-protein] synthetase  (n-C12:0), EC 6.2.1.
   acyl carrier protein + ATP + laurate => AMP + Dodecanoyl-ACP (n-C12:0ACP) + Diphosphate  (cytosol)

5. 3-oxoacyl-[acyl-carrier-protein] synthase (n-C14:0), EC 2.3.1.86
   Dodecanoyl-ACP (n-C12:0ACP) + H+ + Malonyl-[acyl-carrier protein] => 3-Oxotetradecanoyl-[acyl-carrier protein] + acyl carrier protein + CO2  (cytosol)
   Genes: 556264.3.peg.602 and 556264.3.peg.605

6. 3-oxoacyl-[acyl-carrier-protein] reductase (n-C14:0), EC 1.1.1.100, 2.3.1.-, 2.3.1.85
   3-Oxotetradecanoyl-[acyl-carrier protein] + H+ + NADPH <=> (R)-3-Hydroxytetradecanoyl-[acyl-carrier protein] + NADP+  (cytosol)
   Genes: 556264.3.peg.320 or 556264.3.peg.688 or 556264.3.peg.914

7. 3-hydroxyacyl-[acyl-carrier-protein] dehydratase (n-C14:0), EC 2.3.1.-, 2.3.1.85, 2.3.1.86
   (R)-3-Hydroxytetradecanoyl-[acyl-carrier protein] => H2O + trans-Tetradec-2-enoyl-[acyl-carrier protein]  (cytosol)
   Genes: 556264.3.peg.2003

8. 10-methyl-undecanoyl-ACPmalonyl-[acyl-carrier-protein] C-acyltransferase (decarboxylating)
   10-methyl-undecanoyl-ACP + H+ + Malonyl-[acyl-carrier protein] => 12-methyl-3-oxo-tridecanoyl-ACP + acyl carrier protein + CO2  (cytosol)
   Genes: 556264.3.peg.602 and 556264.3.peg.605

9. 12-methyl-3-oxo-tridecanoyl-ACPNADP+ oxidoreductase
   12-methyl-3-oxo-tridecanoyl-ACP + H+ + NADPH <=> 12-methyl-3-hydroxy-tridecanoyl-ACP + NADP+  (cytosol)
   Genes: 556264.3.peg.320 or 556264.3.peg.688 or 556264.3.peg.914

10. 12-methyl-3-hydroxy-tridecanoyl-ACP hydro-lyase
   12-methyl-3-hydroxy-tridecanoyl-ACP => 12-methyl-trans-tridec-2-enoyl-ACP + H2O  (cytosol)
   Genes: 556264.3.peg.2003

11. 10-methyl-dodecanoyl-ACPmalonyl-[acyl-carrier-protein] C-acyltransferase (decarboxylating)
   10-methyl-dodecanoyl-ACP + H+ + Malonyl-[acyl-carrier protein] => 12-methyl-3-oxo-tetra-decanoyl-ACP + acyl carrier protein + CO2  (cytosol)
   Genes: 556264.3.peg.602 and 556264.3.peg.605

12. 12-methyl-3-oxo-tetra-decanoyl-ACPNADP+ oxidoreductase
   12-methyl-3-oxo-tetra-decanoyl-ACP + H+ + NADPH <=> 12-methyl-3-hydroxy-tetra-decanoyl-ACP + NADP+  (cytosol)
   Genes: 556264.3.peg.320 or 556264.3.peg.688 or 556264.3.peg.914

13. 12-methyl-3-hydroxy-tetra-decanoyl-ACP hydro-lyase
   12-methyl-3-hydroxy-tetra-decanoyl-ACP => 12-methyl-trans-tetra-dec-2-enoyl-ACP + H2O  (cytosol)
   Genes: 556264.3.peg.2003

14. 11-methyl-dodecanoyl-ACPmalonyl-[acyl-carrier-protein] C-acyltransferase (decarboxylating)
   11-methyl-dodecanoyl-ACP + H+ + Malonyl-[acyl-carrier protein] => 13-methyl-3-oxo-tetra-decanoyl-ACP + acyl carrier protein + CO2  (cytosol)
   Genes: 556264.3.peg.602 and 556264.3.peg.605

15. 13-methyl-3-oxo-tetra-decanoyl-ACPNADP+ oxidoreductase
   13-methyl-3-oxo-tetra-decanoyl-ACP + H+ + NADPH <=> 13-methyl-3-hydroxy-tetra-decanoyl-ACP + NADP+  (cytosol)
   Genes: 556264.3.peg.320 or 556264.3.peg.688 or 556264.3.peg.914

16. 13-methyl-3-hydroxy-tetra-decanoyl-ACP hydro-lyase
   13-methyl-3-hydroxy-tetra-decanoyl-ACP => 13-methyl-trans-tetra-dec-2-enoyl-ACP + H2O  (cytosol)
   Genes: 556264.3.peg.2003

17. 3-oxoacyl-[acyl-carrier-protein] synthase (n-C12:0), EC 2.3.1.86
   Decanoyl-ACP (n-C10:0ACP) + H+ + Malonyl-[acyl-carrier protein] => 3-Oxododecanoyl-[acyl-carrier protein] + acyl carrier protein + CO2  (cytosol)
   Genes: 556264.3.peg.602 and 556264.3.peg.605

18. 3-oxoacyl-[acyl-carrier-protein] reductase (n-C12:0), EC 1.1.1.100, 2.3.1.-, 2.3.1.85
   3-Oxododecanoyl-[acyl-carrier protein] + H+ + NADPH <=> (R)-3-Hydroxydodecanoyl-[acyl-carrier protein] + NADP+  (cytosol)
   Genes: 556264.3.peg.320 or 556264.3.peg.688 or 556264.3.peg.914

19. 3-hydroxyacyl-[acyl-carrier-protein] dehydratase (n-C12:0), EC 2.3.1.-, 2.3.1.85, 2.3.1.86
   (R)-3-Hydroxydodecanoyl-[acyl-carrier protein] => H2O + trans-Dodec-2-enoyl-[acyl-carrier protein]  (cytosol)
   Genes: 556264.3.peg.2003

20. 12-methyl-tridecanoyl-ACPmalonyl-[acyl-carrier-protein] C-acyltransferase (decarboxylating)
   12-methyl-tridecanoyl-ACP + H+ + Malonyl-[acyl-carrier protein] => 14-methyl-3-oxo-pentadecanoyl-ACP + acyl carrier protein + CO2  (cytosol)
   Genes: 556264.3.peg.602 and 556264.3.peg.605

21. 14-methyl-3-oxo-pentadecanoyl-ACPNADP+ oxidoreductase
   14-methyl-3-oxo-pentadecanoyl-ACP + H+ + NADPH <=> 14-methyl-3-hydroxy-pentadecanoyl-ACP + NADP+  (cytosol)
   Genes: 556264.3.peg.320 or 556264.3.peg.688 or 556264.3.peg.914

22. 14-methyl-3-hydroxy-pentadecanoyl-ACP hydro-lyase
   14-methyl-3-hydroxy-pentadecanoyl-ACP => 14-methyl-trans-pentadec-2-enoyl-ACP + H2O  (cytosol)
   Genes: 556264.3.peg.2003

23. 12-methyl-tetra-decanoyl-ACPmalonyl-[acyl-carrier-protein] C-acyltransferase (decarboxylating)
   12-methyl-tetra-decanoyl-ACP + H+ + Malonyl-[acyl-carrier protein] => 14-methyl-3-oxo-hexa-decanoyl-ACP + acyl carrier protein + CO2  (cytosol)
   Genes: 556264.3.peg.602 and 556264.3.peg.605

24. 14-methyl-3-oxo-hexa-decanoyl-ACPNADP+ oxidoreductase
   14-methyl-3-oxo-hexa-decanoyl-ACP + H+ + NADPH <=> 14-methyl-3-hydroxy-hexa-decanoyl-ACP + NADP+  (cytosol)
   Genes: 556264.3.peg.320 or 556264.3.peg.688 or 556264.3.peg.914

25. 14-methyl-3-hydroxy-hexa-decanoyl-ACP hydro-lyase
   14-methyl-3-hydroxy-hexa-decanoyl-ACP => 14-methyl-trans-hexa-dec-2-enoyl-ACP + H2O  (cytosol)
   Genes: 556264.3.peg.2003

26. 13-methyl-tetra-decanoyl-ACPmalonyl-[acyl-carrier-protein] C-acyltransferase (decarboxylating)
   13-methyl-tetra-decanoyl-ACP + H+ + Malonyl-[acyl-carrier protein] => 15-methyl-3-oxo-hexa-decanoyl-ACP + acyl carrier protein + CO2  (cytosol)
   Genes: 556264.3.peg.602 and 556264.3.peg.605

27. 15-methyl-3-oxo-hexa-decanoyl-ACPNADP+ oxidoreductase
   15-methyl-3-oxo-hexa-decanoyl-ACP + H+ + NADPH <=> 15-methyl-3-hydroxy-hexa-decanoyl-ACP + NADP+  (cytosol)
   Genes: 556264.3.peg.320 or 556264.3.peg.688 or 556264.3.peg.914

28. 15-methyl-3-hydroxy-hexa-decanoyl-ACP hydro-lyase
   15-methyl-3-hydroxy-hexa-decanoyl-ACP => 15-methyl-trans-hexa-dec-2-enoyl-ACP + H2O  (cytosol)
   Genes: 556264.3.peg.2003

29. 3-oxoacyl-[acyl-carrier-protein] synthase (n-C16:0), EC 2.3.1.86
   H+ + Malonyl-[acyl-carrier protein] + Myristoyl-ACP (n-C14:0ACP) => 3-Oxohexadecanoyl-[acyl-carrier protein] + acyl carrier protein + CO2  (cytosol)
   Genes: 556264.3.peg.602 and 556264.3.peg.605

30. 3-oxoacyl-[acyl-carrier-protein] reductase (n-C16:0), EC 1.1.1.100, 2.3.1.-, 2.3.1.85
   3-Oxohexadecanoyl-[acyl-carrier protein] + H+ + NADPH <=> R-3-hydroxypalmitoyl-[acyl-carrier protein] + NADP+  (cytosol)
   Genes: 556264.3.peg.320 or 556264.3.peg.688 or 556264.3.peg.914

31. 3-hydroxyacyl-[acyl-carrier-protein] dehydratase (n-C16:0), EC 2.3.1.-, 2.3.1.85, 2.3.1.86
   R-3-hydroxypalmitoyl-[acyl-carrier protein] => H2O + trans-Hexadec-2-enoyl-[acyl-carrier protein]  (cytosol)
   Genes: 556264.3.peg.2003

32. 3-oxoacyl-[acyl-carrier-protein] synthase (n-C18:0), EC 2.3.1.41
   H+ + Malonyl-[acyl-carrier protein] + Palmitoyl-ACP (n-C16:0ACP) => 3-Oxooctadecanoyl-[acyl-carrier protein] + acyl carrier protein + CO2  (cytosol)
   Genes: 556264.3.peg.602 and 556264.3.peg.605

33. 3-oxoacyl-[acyl-carrier-protein] reductase (n-C18:0), EC 1.1.1.100
   3-Oxooctadecanoyl-[acyl-carrier protein] + H+ + NADPH <=> (R)-3-Hydroxyoctadecanoyl-[acyl-carrier protein] + NADP+  (cytosol)
   Genes: 556264.3.peg.320 or 556264.3.peg.688 or 556264.3.peg.914

34. 3-hydroxyacyl-[acyl-carrier-protein] dehydratase (n-C18:0), EC 2.3.1.-, 4.2.1.-, 4.2.1.61
   (R)-3-Hydroxyoctadecanoyl-[acyl-carrier protein] => H2O + trans-octadec-2-enoyl-[acyl-carrier protein]  (cytosol)
   Genes: 556264.3.peg.2003

35. 2-methylpropionyl-ACPmalonyl-[acyl-carrier-protein] C-acyltransferase (decarboxylating)
   2-methylpropionyl-ACP,isobutyryl-ACP + H+ + Malonyl-[acyl-carrier protein] => 4-methyl-3-oxo-pentanoyl-ACP + acyl carrier protein + CO2  (cytosol)
   Genes: 556264.3.peg.602 and 556264.3.peg.605

36. 4-methyl-3-oxo-pentanoyl-ACPNADP+ oxidoreductase
   4-methyl-3-oxo-pentanoyl-ACP + H+ + NADPH <=> 4-methyl-3-hydroxy-pentanoyl-ACP + NADP+  (cytosol)
   Genes: 556264.3.peg.320 or 556264.3.peg.688 or 556264.3.peg.914

37. 4-methyl-3-hydroxy-pentanoyl-ACP hydro-lyase
   4-methyl-3-hydroxy-pentanoyl-ACP => 4-methyl-trans-pent-2-enoyl-ACP + H2O  (cytosol)
   Genes: 556264.3.peg.2003

38. 3-methylbutanoyl-ACPmalonyl-[acyl-carrier-protein] C-acyltransferase (decarboxylating)
   3-methylbutanoyl-ACP,isovaleryl-ACP + H+ + Malonyl-[acyl-carrier protein] => 5-methyl-3-oxo-hexanoyl-ACP + acyl carrier protein + CO2  (cytosol)
   Genes: 556264.3.peg.602 and 556264.3.peg.605

39. 5-methyl-3-oxo-hexanoyl-ACPNADP+ oxidoreductase
   5-methyl-3-oxo-hexanoyl-ACP + H+ + NADPH <=> 5-methyl-3-hydroxy-hexanoyl-ACP + NADP+  (cytosol)
   Genes: 556264.3.peg.320 or 556264.3.peg.688 or 556264.3.peg.914

40. 5-methyl-3-hydroxy-hexanoyl-ACP hydro-lyase
   5-methyl-3-hydroxy-hexanoyl-ACP => 5-methyl-trans-hex-2-enoyl-ACP + H2O  (cytosol)
   Genes: 556264.3.peg.2003

41. 4-methyl-3-oxo-hexanoyl-ACPmalonyl-[acyl-carrier-protein] C-acyltransferase (decarboxylating)
   2-methylbutanoyl-ACP,2-methylbutyryl-ACP + H+ + Malonyl-[acyl-carrier protein] => 4-methyl-3-oxo-hexanoyl-ACP + acyl carrier protein + CO2  (cytosol)
   Genes: 556264.3.peg.602 and 556264.3.peg.605

42. 4-methyl-3-oxo-hexanoyl-ACPNADP+ oxidoreductase
   4-methyl-3-oxo-hexanoyl-ACP + H+ + NADPH <=> 4-methyl-3-hydroxy-hexanoyl-ACP + NADP+  (cytosol)
   Genes: 556264.3.peg.320 or 556264.3.peg.688 or 556264.3.peg.914

43. 4-methyl-3-hydroxy-hexanoyl-ACP hydro-lyase
   4-methyl-3-hydroxy-hexanoyl-ACP => 4-methyl-trans-hex-2-enoyl-ACP + H2O  (cytosol)
   Genes: 556264.3.peg.2003

44. 4-methyl-pentanoyl-ACPmalonyl-[acyl-carrier-protein] C-acyltransferase (decarboxylating)
   4-methyl-pentanoyl-ACP + H+ + Malonyl-[acyl-carrier protein] => 6-methyl-3-oxo-heptanoyl-ACP + acyl carrier protein + CO2  (cytosol)
   Genes: 556264.3.peg.602 and 556264.3.peg.605

45. 6-methyl-3-oxo-heptanoyl-ACPNADP+ oxidoreductase
   6-methyl-3-oxo-heptanoyl-ACP + H+ + NADPH <=> 6-methyl-3-hydroxy-heptanoyl-ACP + NADP+  (cytosol)
   Genes: 556264.3.peg.320 or 556264.3.peg.688 or 556264.3.peg.914

46. 6-methyl-3-hydroxy-heptanoyl-ACP hydro-lyase
   6-methyl-3-hydroxy-heptanoyl-ACP => 6-methyl-trans-hept-2-enoyl-ACP + H2O  (cytosol)
   Genes: 556264.3.peg.2003

47. 4-methyl-hexanoyl-ACPmalonyl-[acyl-carrier-protein] C-acyltransferase (decarboxylating)
   4-methyl-hexanoyl-ACP + H+ + Malonyl-[acyl-carrier protein] => 6-methyl-3-oxo-octanoyl-ACP + acyl carrier protein + CO2  (cytosol)
   Genes: 556264.3.peg.602 and 556264.3.peg.605

48. 6-methyl-3-oxo-octanoyl-ACPNADP+ oxidoreductase
   6-methyl-3-oxo-octanoyl-ACP + H+ + NADPH <=> 6-methyl-3-hydroxy-octanoyl-ACP + NADP+  (cytosol)
   Genes: 556264.3.peg.320 or 556264.3.peg.688 or 556264.3.peg.914

49. 6-methyl-3-hydroxy-octanoyl-ACP hydro-lyase
   6-methyl-3-hydroxy-octanoyl-ACP => 6-methyl-trans-oct-2-enoyl-ACP + H2O  (cytosol)
   Genes: 556264.3.peg.2003

50. 5-methyl-hexanoyl-ACPmalonyl-[acyl-carrier-protein] C-acyltransferase (decarboxylating)
   5-methyl-hexanoyl-ACP + H+ + Malonyl-[acyl-carrier protein] => 7-methyl-3-oxo-octanoyl-ACP + acyl carrier protein + CO2  (cytosol)
   Genes: 556264.3.peg.602 and 556264.3.peg.605

51. 7-methyl-3-oxo-octanoyl-ACPNADP+ oxidoreductase
   7-methyl-3-oxo-octanoyl-ACP + H+ + NADPH <=> 7-methyl-3-hydroxy-octanoyl-ACP + NADP+  (cytosol)
   Genes: 556264.3.peg.320 or 556264.3.peg.688 or 556264.3.peg.914

52. 7-methyl-3-hydroxy-octanoyl-ACP hydro-lyase
   7-methyl-3-hydroxy-octanoyl-ACP => 7-methyl-trans-oct-2-enoyl-ACP + H2O  (cytosol)
   Genes: 556264.3.peg.2003

53. 3-oxoacyl-[acyl-carrier-protein] synthase (n-C6:0), EC 2.3.1.86
   Butyryl-ACP (n-C4:0ACP) + H+ + Malonyl-[acyl-carrier protein] => 3-Oxohexanoyl-[acyl-carrier protein] + acyl carrier protein + CO2  (cytosol)
   Genes: 556264.3.peg.602 and 556264.3.peg.605

54. 3-oxoacyl-[acyl-carrier-protein] reductase (n-C6:0), EC 1.1.1.100, 2.3.1.-, 2.3.1.85
   3-Oxohexanoyl-[acyl-carrier protein] + H+ + NADPH <=> (R)-3-Hydroxyhexanoyl-[acyl-carrier protein] + NADP+  (cytosol)
   Genes: 556264.3.peg.320 or 556264.3.peg.688 or 556264.3.peg.914

55. 3-hydroxyacyl-[acyl-carrier-protein] dehydratase (n-C6:0), EC 2.3.1.-, 2.3.1.85, 2.3.1.86
   (R)-3-Hydroxyhexanoyl-[acyl-carrier protein] => H2O + trans-Hex-2-enoyl-[acyl-carrier protein]  (cytosol)
   Genes: 556264.3.peg.2003

56. 6-methyl-heptanoyl-ACPmalonyl-[acyl-carrier-protein] C-acyltransferase (decarboxylating)
   6-methyl-heptanoyl-ACP + H+ + Malonyl-[acyl-carrier protein] => 8-methyl-3-oxo-nonanoyl-ACP + acyl carrier protein + CO2  (cytosol)
   Genes: 556264.3.peg.602 and 556264.3.peg.605

57. 8-methyl-3-oxo-nonanoyl-ACPNADP+ oxidoreductase
   8-methyl-3-oxo-nonanoyl-ACP + H+ + NADPH <=> 8-methyl-3-hydroxy-nonanoyl-ACP + NADP+  (cytosol)
   Genes: 556264.3.peg.320 or 556264.3.peg.688 or 556264.3.peg.914

58. 8-methyl-3-hydroxy-nonanoyl-ACP hydro-lyase
   8-methyl-3-hydroxy-nonanoyl-ACP => 8-methyl-trans-non-2-enoyl-ACP + H2O  (cytosol)
   Genes: 556264.3.peg.2003

59. 6-methyl-octanoyl-ACPmalonyl-[acyl-carrier-protein] C-acyltransferase (decarboxylating)
   6-methyl-octanoyl-ACP + H+ + Malonyl-[acyl-carrier protein] => 8-methyl-3-oxo-decanoyl-ACP + acyl carrier protein + CO2  (cytosol)
   Genes: 556264.3.peg.602 and 556264.3.peg.605

60. 8-methyl-3-oxo-decanoyl-ACPNADP+ oxidoreductase
   8-methyl-3-oxo-decanoyl-ACP + H+ + NADPH <=> 8-methyl-3-hydroxy-decanoyl-ACP + NADP+  (cytosol)
   Genes: 556264.3.peg.320 or 556264.3.peg.688 or 556264.3.peg.914

61. 8-methyl-3-hydroxy-decanoyl-ACP hydro-lyase
   8-methyl-3-hydroxy-decanoyl-ACP => 8-methyl-trans-dec-2-enoyl-ACP + H2O  (cytosol)
   Genes: 556264.3.peg.2003

62. 7-methyl-octanoyl-ACPmalonyl-[acyl-carrier-protein] C-acyltransferase (decarboxylating)
   7-methyl-octanoyl-ACP + H+ + Malonyl-[acyl-carrier protein] => 9-methyl-3-oxo-decanoyl-ACP + acyl carrier protein + CO2  (cytosol)
   Genes: 556264.3.peg.602 and 556264.3.peg.605

63. 9-methyl-3-oxo-decanoyl-ACPNADP+ oxidoreductase
   9-methyl-3-oxo-decanoyl-ACP + H+ + NADPH <=> 9-methyl-3-hydroxy-decanoyl-ACP + NADP+  (cytosol)
   Genes: 556264.3.peg.320 or 556264.3.peg.688 or 556264.3.peg.914

64. 9-methyl-3-hydroxy-decanoyl-ACP hydro-lyase
   9-methyl-3-hydroxy-decanoyl-ACP => 9-methyl-trans-dec-2-enoyl-ACP + H2O  (cytosol)
   Genes: 556264.3.peg.2003

65. 3-oxoacyl-[acyl-carrier-protein] synthase (n-C8:0), EC 2.3.1.86
   H+ + Hexanoyl-ACP (n-C6:0ACP) + Malonyl-[acyl-carrier protein] => 3-Oxooctanoyl-[acyl-carrier protein] + acyl carrier protein + CO2  (cytosol)
   Genes: 556264.3.peg.602 and 556264.3.peg.605

66. 3-oxoacyl-[acyl-carrier-protein] reductase (n-C8:0), EC 1.1.1.100, 2.3.1.-, 2.3.1.85
   3-Oxooctanoyl-[acyl-carrier protein] + H+ + NADPH <=> (R)-3-Hydroxyoctanoyl-[acyl-carrier protein] + NADP+  (cytosol)
   Genes: 556264.3.peg.320 or 556264.3.peg.688 or 556264.3.peg.914

67. 3-hydroxyacyl-[acyl-carrier-protein] dehydratase (n-C8:0), EC 2.3.1.-, 2.3.1.85, 2.3.1.86
   (R)-3-Hydroxyoctanoyl-[acyl-carrier protein] => H2O + trans-Oct-2-enoyl-[acyl-carrier protein]  (cytosol)
   Genes: 556264.3.peg.2003

68. 8-methyl-decanoyl-ACPmalonyl-[acyl-carrier-protein] C-acyltransferase (decarboxylating)
   8-methyl-decanoyl-ACP + H+ + Malonyl-[acyl-carrier protein] => 10-methyl-3-oxo-dodecanoyl-ACP + acyl carrier protein + CO2  (cytosol)
   Genes: 556264.3.peg.602 and 556264.3.peg.605

69. 10-methyl-3-oxo-dodecanoyl-ACPNADP+ oxidoreductase
   10-methyl-3-oxo-dodecanoyl-ACP + H+ + NADPH <=> 10-methyl-3-hydroxy-dodecanoyl-ACP + NADP+  (cytosol)
   Genes: 556264.3.peg.320 or 556264.3.peg.688 or 556264.3.peg.914

70. 10-methyl-3-hydroxy-dodecanoyl-ACP hydro-lyase
   10-methyl-3-hydroxy-dodecanoyl-ACP => 10-methyl-trans-dodec-2-enoyl-ACP + H2O  (cytosol)
   Genes: 556264.3.peg.2003

71. 8-methyl-nonanoyl-ACPmalonyl-[acyl-carrier-protein] C-acyltransferase (decarboxylating)
   8-methyl-nonanoyl-ACP + H+ + Malonyl-[acyl-carrier protein] => 10-methyl-3-oxo-undecanoyl-ACP + acyl carrier protein + CO2  (cytosol)
   Genes: 556264.3.peg.602 and 556264.3.peg.605

72. 10-methyl-3-oxo-undecanoyl-ACPNADP+ oxidoreductase
   10-methyl-3-oxo-undecanoyl-ACP + H+ + NADPH <=> 10-methyl-3-hydroxy-undecanoyl-ACP + NADP+  (cytosol)
   Genes: 556264.3.peg.320 or 556264.3.peg.688 or 556264.3.peg.914

73. 10-methyl-3-hydroxy-undecanoyl-ACP hydro-lyase
   10-methyl-3-hydroxy-undecanoyl-ACP => 10-methyl-trans-undec-2-enoyl-ACP + H2O  (cytosol)
   Genes: 556264.3.peg.2003

74. 9-methyl-decanoyl-ACPmalonyl-[acyl-carrier-protein] C-acyltransferase (decarboxylating)
   9-methyl-decanoyl-ACP + H+ + Malonyl-[acyl-carrier protein] => 11-methyl-3-oxo-dodecanoyl-ACP + acyl carrier protein + CO2  (cytosol)
   Genes: 556264.3.peg.602 and 556264.3.peg.605

75. 11-methyl-3-oxo-dodecanoyl-ACPNADP+ oxidoreductase
   11-methyl-3-oxo-dodecanoyl-ACP + H+ + NADPH <=> 11-methyl-3-hydroxy-dodecanoyl-ACP + NADP+  (cytosol)
   Genes: 556264.3.peg.320 or 556264.3.peg.688 or 556264.3.peg.914

76. 11-methyl-3-hydroxy-dodecanoyl-ACP hydro-lyase
   11-methyl-3-hydroxy-dodecanoyl-ACP => 11-methyl-trans-dodec-2-enoyl-ACP + H2O  (cytosol)
   Genes: 556264.3.peg.2003

77. 3-hydroxyacyl-CoA ((R)-3-hydroxybutanoyl-CoA)
   (R)-3-hydroxybutanoyl-CoA(4-) <=> crotonoyl-CoA(4-) + H2O  (cytosol)
   Genes: 556264.3.peg.2173 or 556264.3.peg.774

78. 3-hydroxyacyl-CoA dehydratase (3-hydroxybutanoyl-CoA), EC 4.2.1.150, 4.2.1.17, 4.2.1.55
   (S)-3-hydroxybutanoyl-CoA(4-) <=> crotonoyl-CoA(4-) + H2O  (cytosol)

79. fatty-acid--CoA ligase (tetradecanoate)
   ATP + CoA + tetradecanoate (n-C14:0) <=> AMP + Diphosphate + Tetradecanoyl-CoA (n-C14:0CoA)  (cytosol)
   Genes: 556264.3.peg.91

80. fatty-acid--CoA ligase (hexadecanoate), EC 6.2.1.3
   ATP + CoA + Hexadecanoate (n-C16:0) <=> AMP + Palmitoyl-CoA (n-C16:0CoA) + Diphosphate  (cytosol)
   Genes: 556264.3.peg.91

81. Fatty-Acid- Coenzyme A Ligase (Hexadecenoate)
   ATP + CoA + Hexadecenoate (n-C16:1) <=> AMP + Hexadecenoyl-CoA (n-C16:1CoA) + Diphosphate  (cytosol)
   Genes: 556264.3.peg.91

82. fatty-acid--CoA ligase (octadecanoate), EC 6.2.1.3
   ATP + CoA + octadecanoate (n-C18:0) <=> AMP + Diphosphate + Stearoyl-CoA (n-C18:0CoA)  (cytosol)
   Genes: 556264.3.peg.91

83. fatty-acid--CoA ligase (octadecenoate)
   ATP + CoA + octadecenoate (n-C18:1) <=> AMP + Octadecenoyl-CoA (n-C18:1CoA) + Diphosphate  (cytosol)
   Genes: 556264.3.peg.91

84. fatty-acid--CoA ligase (ANTEISO15)
   ATP + CoA + Fatty acid (Anteiso-C15:0) <=> fa4coa,Anteiso-C15:0 CoA Anteisopentadecanoyl-CoA + AMP + Diphosphate  (cytosol)
   Genes: 556264.3.peg.91

85. fatty-acid--CoA ligase (ANTEISO17)
   ATP + CoA + Fatty acid (Anteiso-C17:0) <=> fa12coa,Anteiso-C17:0 CoA Anteisoheptadecanoyl-CoA + AMP + Diphosphate  (cytosol)
   Genes: 556264.3.peg.91

86. fatty-acid--CoA ligase (ISO14)
   ATP + CoA + Fatty acid (Iso-C14:0) <=> AMP + fa1coa,Iso-C14:0 CoA Isotetradecanoyl-CoA + Diphosphate  (cytosol)
   Genes: 556264.3.peg.91

87. fatty-acid--CoA ligase (ISO15)
   ATP + CoA + Fatty acid (Iso-C15:0) <=> AMP + fa3coa,Iso-C15:0 CoA Isopentadecanoyl-CoA + Diphosphate  (cytosol)
   Genes: 556264.3.peg.91

88. fatty-acid--CoA ligase (ISO16)
   ATP + CoA + Fatty acid (iso-C16:0) <=> AMP + fa6coa,Iso-C16:0 CoA Isohexadecanoyl-CoA + Diphosphate  (cytosol)
   Genes: 556264.3.peg.91

89. fatty-acid--CoA ligase (ISO17)
   ATP + CoA + Fatty acid (Iso-C17:0) <=> AMP + fa11coa, Iso-C17:0 CoA Isoheptadecanoyl-CoA + Diphosphate  (cytosol)
   Genes: 556264.3.peg.91

90. 3-hydroxyacyl-CoA dehydrogenase (acetoacetyl-CoA), EC 1.1.1.35
   Acetoacetyl-CoA + H+ + NADH <=> (S)-3-hydroxybutanoyl-CoA(4-) + NAD+  (cytosol)
   Genes: 556264.3.peg.775

91. 3-hydroxyacyl-CoA dehydrogenase (3-oxohexanoyl-CoA), EC 1.1.1.211, 1.1.1.35
   3-Oxohexanoyl-CoA + H+ + NADH <=> (S)-3-Hydroxyhexanoyl-CoA + NAD+  (cytosol)
   Genes: 556264.3.peg.775

92. 3-hydroxyacyl-CoA dehydrogenase (3-oxooctanoyl-CoA), EC 1.1.1.211, 1.1.1.35
   3-Oxooctanoyl-CoA + H+ + NADH <=> (S)-3-Hydroxyoctanoyl-CoA + NAD+  (cytosol)
   Genes: 556264.3.peg.775

93. 3-hydroxyacyl-CoA dehydrogenase (3-oxodecanoyl-CoA), EC 1.1.1.211, 1.1.1.35
   3-Oxodecanoyl-CoA + H+ + NADH <=> (S)-3-Hydroxydecanoyl-CoA + NAD+  (cytosol)
   Genes: 556264.3.peg.775

94. 3-hydroxyacyl-CoA dehydrogenase (3-oxododecanoyl-CoA), EC 1.1.1.211, 1.1.1.35
   3-Oxododecanoyl-CoA + H+ + NADH <=> (S)-3-Hydroxydodecanoyl-CoA + NAD+  (cytosol)
   Genes: 556264.3.peg.775

95. 3-hydroxyacyl-CoA dehydrogenase (3-oxotetradecanoyl-CoA), EC 1.1.1.211, 1.1.1.35
   3-Oxotetradecanoyl-CoA + H+ + NADH <=> (S)-3-Hydroxytetradecanoyl-CoA + NAD+  (cytosol)
   Genes: 556264.3.peg.775

96. 3-hydroxyacyl-CoA dehydrogenase (3-oxohexadecanoyl-CoA), EC 1.1.1.211, 1.1.1.35
   3-oxopalmitoyl-CoA(4-) + H+ + NADH <=> (S)-3-Hydroxyhexadecanoyl-CoA + NAD+  (cytosol)
   Genes: 556264.3.peg.775

97. 3-hydroxyacyl-CoA dehydrogenase (2-Methylacetoacetyl-CoA), EC 1.1.1.178, 1.1.1.35
   (2S,3S)-3-hydroxy-2-methylbutanoyl-CoA(4-) + NAD+ <=> 2-methylacetoacetyl-CoA(4-) + H+ + NADH  (cytosol)
   Genes: 556264.3.peg.775

98. 3-hydroxyadipyl-CoA dehydrogenase (NADH), EC 1.1.1.157, 1.1.1.35
   (3S)-3-Hydroxyadipyl-CoA + NAD+ => H+ + NADH + 3-Oxoadipyl-CoA  (cytosol)
   Genes: 556264.3.peg.775

99. beta-ketoacyl-ACP synthase, EC 2.3.1.-, 2.3.1.179, 2.3.1.180
   Acetyl-ACP + H+ + Malonyl-[acyl-carrier protein] => acyl carrier protein + Acetoacetyl-ACP + CO2  (cytosol)
   Genes: 556264.3.peg.602 and 556264.3.peg.605

100. 3-oxoacyl-[acyl-carrier-protein] reductase (n-C4:0), EC 1.1.1.100
   Acetoacetyl-ACP + H+ + NADPH <=> (3R)-3-Hydroxyacyl-[acyl-carrier protein] + NADP+  (cytosol)
   Genes: 556264.3.peg.320 or 556264.3.peg.688 or 556264.3.peg.914

101. 3-hydroxyacyl-[acyl-carrier-protein] dehydratase (n-C4:0), EC 4.2.1.58
   (3R)-3-Hydroxyacyl-[acyl-carrier protein] => But-2-enoyl-[acyl-carrier protein] + H2O  (cytosol)
   Genes: 556264.3.peg.2003

102. 3-hydroxy-palmetoyl-ACP synthesis
   2 H+ + Malonyl-[acyl-carrier protein] + Myristoyl-ACP (n-C14:0ACP) + NADPH => R-3-hydroxypalmitoyl-[acyl-carrier protein] + acyl carrier protein + CO2 + NADP+  (cytosol)

Genes: 556264.3.peg.2003, 556264.3.peg.320, 556264.3.peg.688, 556264.3.peg.914, 556264.3.peg.602, 556264.3.peg.605, 556264.3.peg.2173, 556264.3.peg.774, 556264.3.peg.91, 556264.3.peg.775